One subsystem of SRR9220396.asm1 (Gibbons-Lab/2021_microbiome_course_data), a genome-scale metabolic model of an organism or community that the file does not name: 6 reactions and 1 gene.
The model file names no subsystems; reactions are grouped by the subsystem or pathway that their identifiers have in BiGG, VMH, KEGG or MetaCyc, so a group may be only a fragment of its pathway.

- 4-Aminobenzoate [cytosol] <-> 4-Aminobenzoate [extracellular space]. 4 Aminobenzoate mitochondrial transport via diffusion, no gene assigned. MetaNetX MNXR94995.
- Acetamide [extracellular space] -> Acetamide [cytosol]. Acetamide transport, extracellular, no gene assigned. MetaNetX MNXR95496.
- Biotin [cytosol] <-> Biotin [extracellular space]. Release of biotin across the basolatral membrane, encoded by k141_87_68. Rhea 28458, 28459; MetaNetX MNXR96333.
- 2,3-Dihydroxybenzoate [cytosol] + H+ [cytosol] -> 2,3-dihydroxybenzoate [extracellular space]. DH23t, no gene assigned.
- Isobutanol [cytosol] -> Isobutanol [extracellular space]. IBTOLt, no gene assigned.
- (R)-Pantothenate [extracellular space] <-> (R)-Pantothenate [cytosol]. Transport of (R)-Pantothenate, no gene assigned. Rhea 34975, 34976; MetaNetX MNXR103051.

Subsystem: Transport of unknown mechanism